Pathway: Metabolic pathways - Halioglobus maricola (part 7 of 7)
KEGG pathway halc01100
Organism: Halioglobus maricola (Prokaryotes > Bacteria > other Gammaproteobacteria > Halioglobus)
Genes are placed on KEGG's reference pathway by orthology. The organism may not use every step.

## Further reactions
* 3'-Phosphoadenylyl sulfate <=> Adenylyl sulfate. 3'-Phosphoadenylyl sulfate + H2O <=> Adenylyl sulfate + Orthophosphate (R00508, EC 3.1.3.7). Catalysed by 3'(2'), 5'-bisphosphate nucleotidase: cysQ (EY643_02960).
* Galactitol <=> D-Tagatose. Galactitol + NAD+ <=> D-Tagatose + NADH + H+ (R02928, EC 1.1.1.16). Catalysed by galactitol 2-dehydrogenase / sorbitol dehydrogenase: EY643_16825.
* UDP-L-arabinose <=> UDP-L-arabinofuranose (R09009, EC 5.4.99.9). Catalysed by UDP-galactopyranose mutase: glf.
* sn-Glycerol 3-phosphate <=> Glycerone phosphate. sn-Glycerol 3-phosphate + NAD+ <=> Glycerone phosphate + NADH + H+ (R00842, EC 1.1.1.94). Catalysed by glycerol-3-phosphate dehydrogenase (NAD(P)+): EY643_10480, EY643_17380.
* sn-Glycerol 3-phosphate <=> Glycerone phosphate. sn-Glycerol 3-phosphate + NADP+ <=> Glycerone phosphate + NADPH + H+ (R00844, EC 1.1.1.94). Catalysed by glycerol-3-phosphate dehydrogenase (NAD(P)+): EY643_10480, EY643_17380.
* sn-Glycerol 3-phosphate <=> Glycerol. ATP + Glycerol <=> ADP + sn-Glycerol 3-phosphate (R00847, EC 2.7.1.30). Catalysed by glycerol kinase: glpK (EY643_12585).
* sn-Glycerol 3-phosphate <=> Glycerone phosphate. sn-Glycerol 3-phosphate + FAD <=> Glycerone phosphate + FADH2 (R00848, EC 1.1.5.3). Catalysed by glycerol-3-phosphate dehydrogenase: EY643_17825.
* 1-Organyl-2-lyso-sn-glycero-3-phosphocholine <=> 1-Radyl-2-acyl-sn-glycero-3-phosphocholine. 1-Radyl-2-acyl-sn-glycero-3-phosphocholine + H2O <=> 1-Organyl-2-lyso-sn-glycero-3-phosphocholine + Carboxylate (R07387, EC 3.1.1.4). Catalysed by phospholipase A1/A2: EY643_09235; TAG lipase / steryl ester hydrolase / phospholipase A2 / LPA acyltransferase: EY643_06150, EY643_07005, EY643_09070, EY643_13745.
* 1,2-Diacyl-sn-glycerol <=> Phosphatidate. ATP + 1,2-Diacyl-sn-glycerol <=> ADP + Phosphatidate (R02240, EC 2.7.1.107). Catalysed by diacylglycerol kinase (ATP): EY643_04200, EY643_15565.
* 1,2-Diacyl-sn-glycerol <=> 1,2-Diacyl-3-alpha-D-glucosyl-sn-glycerol. UDP-glucose + 1,2-Diacyl-sn-glycerol <=> UDP + 1,2-Diacyl-3-alpha-D-glucosyl-sn-glycerol (R10850, EC 2.4.1.337). Catalysed by 1,2-diacylglycerol 3-alpha-glucosyltransferase: EY643_02495.
* N-Acetyl-D-glucosamine 6-phosphate <=> D-Glucosamine 6-phosphate. N-Acetyl-D-glucosamine 6-phosphate + H2O <=> D-Glucosamine 6-phosphate + Acetate (R02059, EC 3.5.1.25). Catalysed by N-acetylglucosamine-6-phosphate deacetylase: nagA (EY643_14725).
* Globotriaosylceramide <=> Globoside. H2O + Globoside <=> N-Acetyl-D-galactosamine + Globotriaosylceramide (R05963, EC 3.2.1.52). Catalysed by hexosaminidase: EY643_14740.
* GM3 <=> GM2. GM2 + H2O <=> GM3 + N-Acetyl-D-galactosamine (R06004, EC 3.2.1.52). Catalysed by hexosaminidase: EY643_14740.
* 5-Dehydro-4-deoxy-D-glucuronate <=> (4S)-4,6-Dihydroxy-2,5-dioxohexanoate (R04383, EC 5.3.1.17). Catalysed by 4-deoxy-L-threo-5-hexosulose-uronate ketol-isomerase: EY643_07145.
* 4-Deoxy-L-threo-hex-4-enopyranuronate <=> 5-Dehydro-4-deoxy-D-glucuronate (R13196, EC 4.2.99.25). Catalysed by unsaturated pyranuronate lyase: EY643_05705.
* CDP-diacylglycerol <=> Phosphatidylglycerophosphate. CDP-diacylglycerol + sn-Glycerol 3-phosphate <=> CMP + Phosphatidylglycerophosphate (R01801, EC 2.7.8.5). Catalysed by CDP-diacylglycerol---glycerol-3-phosphate 3-phosphatidyltransferase: pgsA (EY643_10875).
* Phosphatidylglycerophosphate <=> Phosphatidylglycerol. Phosphatidylglycerophosphate + H2O <=> Phosphatidylglycerol + Orthophosphate (R02029, EC 3.1.3.27). Catalysed by phosphatidylglycerophosphatase A: EY643_02845.
* CDP-diacylglycerol + Phosphatidylglycerol <=> Cardiolipin. Phosphatidylglycerol + CDP-diacylglycerol <=> Cardiolipin + CMP (R02030, EC 2.7.8.41). Catalysed by cardiolipin synthase (CMP-forming): EY643_13465.
* Cardiolipin <=> Phosphatidylglycerol. 2 Phosphatidylglycerol <=> Cardiolipin + Glycerol (R07390, EC 2.7.8.-). Catalysed by cardiolipin synthase A/B: cls (EY643_04855), cls (EY643_11925).
* Cardiolipin <=> Phosphatidylglycerol. Phosphatidylglycerol + Phosphatidylethanolamine <=> Cardiolipin + Ethanolamine (R11062, EC 2.7.8.-). Catalysed by cardiolipin synthase C: EY643_01050, EY643_12065, EY643_15065, EY643_17110, EY643_17120.
* D-Glucose 6-phosphate <=> D-Glucose. ATP + D-Glucose <=> ADP + D-Glucose 6-phosphate (R00299, EC 2.7.1.2). Catalysed by glucokinase: glk.
* D-Glucose 6-phosphate <=> D-Fructose 6-phosphate (R00771, EC 5.3.1.9). Catalysed by glucose-6-phosphate isomerase: EY643_16420.
* D-Ornithine <=> 5-Amino-2-oxopentanoic acid. D-Ornithine + 2-Oxo acid <=> 5-Amino-2-oxopentanoic acid + D-Amino acid (R02459, EC 2.6.1.21). Catalysed by D-alanine transaminase: EY643_06100.
* Lactosylceramide sulfate <=> Gangliotriaosylceramide-II3 sulfate. Gangliotriaosylceramide-II3 sulfate + H2O <=> Lactosylceramide sulfate + N-Acetyl-D-galactosamine (R12963, EC 3.2.1.52). Catalysed by hexosaminidase: EY643_14740.
* Glutathione <=> Cys-Gly. Glutathione + H2O <=> Cys-Gly + L-Glutamate (R00494, EC 3.4.19.13). Catalysed by gamma-glutamyltranspeptidase / glutathione hydrolase: ggt (EY643_03450), EY643_09600, ggt (EY643_17995).
* Cys-Gly <=> Glycine + L-Cysteine. Cys-Gly + H2O <=> L-Cysteine + Glycine (R00899, EC 3.4.11.1, 3.4.11.2, 3.4.13.-). Catalysed by leucyl aminopeptidase: EY643_13365; aminopeptidase N: EY643_03440, EY643_12400; dipeptidase D: EY643_15340.
* Glutathione <=> (5-L-Glutamyl)-L-amino acid. Glutathione + L-Amino acid <=> Cys-Gly + (5-L-Glutamyl)-L-amino acid (R01262, EC 2.3.2.2). Catalysed by gamma-glutamyltranspeptidase / glutathione hydrolase: ggt, EY643_09600.
* Glutathione <=> R-S-Glutathione. RX + Glutathione <=> Halide + R-S-Glutathione (R03522, EC 2.5.1.18). Catalysed by glutathione S-transferase: EY643_02635, EY643_07990, EY643_08750, EY643_09310, EY643_10390, EY643_11885, EY643_12955.
* R-S-Glutathione <=> R-S-Cysteinylglycine. R-S-Glutathione + H2O <=> R-S-Cysteinylglycine + L-Glutamate (R03916, EC 2.3.2.2). Catalysed by gamma-glutamyltranspeptidase / glutathione hydrolase: ggt, EY643_09600.
* R-S-Cysteinylglycine <=> S-Substituted L-cysteine. R-S-Cysteinylglycine + H2O <=> S-Substituted L-cysteine + Glycine (R04951, EC 3.4.11.1, 3.4.11.2, 3.4.13.-). Catalysed by leucyl aminopeptidase: EY643_13365; aminopeptidase N: EY643_03440, EY643_12400; dipeptidase D: EY643_15340.
* Glutathione disulfide <=> Glutathione. 2 Glutathione + NADP+ <=> Glutathione disulfide + NADPH + H+ (R00115, EC 1.8.1.7). Catalysed by glutathione reductase (NADPH): gor (EY643_18195).
* Glutathione <=> 5-Oxoproline + Cys-Gly. Glutathione <=> Cys-Gly + 5-Oxoproline (R11861, EC 4.3.2.7). Catalysed by glutathione-specific gamma-glutamylcyclotransferase: EY643_07945.
* Glutathione disulfide <=> Glutathione. Hydrogen peroxide + 2 Glutathione <=> Glutathione disulfide + 2 H2O (R00274, EC 1.11.1.9). Catalysed by glutathione peroxidase: EY643_03200.
* Glutathione disulfide <=> Glutathione. 2 Glutathione + ROOH <=> Glutathione disulfide + H2O + ROH (R12578, EC 1.11.1.27). Catalysed by glutaredoxin/glutathione-dependent peroxiredoxin: EY643_15635.
* L-Fuculose 1-phosphate <=> Glycerone phosphate. L-Fuculose 1-phosphate <=> Glycerone phosphate + (S)-Lactaldehyde (R02262, EC 4.1.2.17). Catalysed by L-fuculose-phosphate aldolase: EY643_07180.
* Nitroalkane <=> Nitrite. Ethylnitronate + Oxygen + Reduced FMN <=> Acetaldehyde + Nitrite + FMN + H2O (R00025, EC 1.13.12.16). Catalysed by nitronate monooxygenase: EY643_06750.
* 4-Hydroxy-2-oxoglutarate <=> Glyoxylate. 4-Hydroxy-2-oxoglutarate <=> Pyruvate + Glyoxylate (R00470, EC 4.1.3.42). Catalysed by 2-dehydro-3-deoxyphosphogluconate aldolase / (4S)-4-hydroxy-2-oxoglutarate aldolase: eda.
* L-Asparagine <=> L-Aspartate. L-Asparagine + H2O <=> L-Aspartate + Ammonia (R00485, EC 3.5.1.1). Catalysed by L-asparaginase: EY643_08730, EY643_17085; L-asparaginase / beta-aspartyl-peptidase: EY643_07200.
* L-Asparagine <=> L-Aspartate. ATP + L-Aspartate + L-Glutamine + H2O <=> AMP + Diphosphate + L-Asparagine + L-Glutamate (R00578, EC 6.3.5.4). Catalysed by asparagine synthase (glutamine-hydrolysing): EY643_02400, EY643_02425, EY643_02430.
* ITP <=> IMP. ITP + H2O <=> IMP + Diphosphate (R00720, EC 3.6.1.66). Catalysed by XTP/dITP diphosphohydrolase: rdgB; nucleoside triphosphate diphosphatase: EY643_13045.
* ITP <=> IDP. ATP + IDP <=> ADP + ITP (R00722, EC 2.7.4.6). Catalysed by nucleoside-diphosphate kinase: EY643_05160.
* Ethanol <=> Acetaldehyde. Ethanol + NAD+ <=> Acetaldehyde + NADH + H+ (R00754, EC 1.1.1.1). Catalysed by S-(hydroxymethyl)glutathione dehydrogenase / alcohol dehydrogenase: EY643_08130.
* D-Sorbitol <=> D-Fructose. D-Sorbitol + NAD+ <=> D-Fructose + NADH + H+ (R00875, EC 1.1.1.-). Catalysed by galactitol 2-dehydrogenase / sorbitol dehydrogenase: EY643_16825.
* D-Ribose <=> D-Ribose 5-phosphate. ATP + D-Ribose <=> ADP + D-Ribose 5-phosphate (R01051, EC 2.7.1.15). Catalysed by ribokinase: rbsK (EY643_14595).
* ADP-ribose <=> D-Ribose 5-phosphate. ADP-ribose + H2O <=> AMP + D-Ribose 5-phosphate (R01054, EC 3.6.1.13, 3.6.1.-). Catalysed by ADP-ribose diphosphatase: EY643_03740.
* Butanal <=> Butanoyl-CoA. Butanal + CoA + NAD+ <=> Butanoyl-CoA + NADH + H+ (R01172, EC 1.2.1.10, 1.2.1.87). Catalysed by acetaldehyde/propanal dehydrogenase: EY643_13290.
* O-Acetyl-L-homoserine <=> L-Homocysteine. O-Acetyl-L-homoserine + Hydrogen sulfide <=> L-Homocysteine + Acetate (R01287, EC 2.5.1.49). Catalysed by O-acetylhomoserine (thiol)-lyase: EY643_08200.
* 2-Oxosuccinamate <=> Oxaloacetate. 2-Oxosuccinamate + H2O <=> Oxaloacetate + Ammonia (R00348, EC 3.5.1.3). Catalysed by omega-amidase: EY643_04050.
* Cob(I)alamin <=> Cobamide coenzyme. ATP + Cob(I)alamin <=> Triphosphate + Cobamide coenzyme (R01492, EC 2.5.1.17). Catalysed by cob(I)alamin adenosyltransferase: cobO.
* Deoxycytidine <=> dCMP. dCMP + H2O <=> Deoxycytidine + Orthophosphate (R01664, EC 3.1.3.5). Catalysed by 5'-nucleotidase: EY643_10265.
* Pyridoxal <=> Pyridoxamine. Pyridoxamine + H2O + Oxygen <=> Pyridoxal + Ammonia + Hydrogen peroxide (R01710, EC 1.4.3.5). Catalysed by pyridoxamine 5'-phosphate oxidase: pdxH.
* Pyridoxal <=> Pyridoxine. Pyridoxine + Oxygen <=> Pyridoxal + Hydrogen peroxide (R01711, EC 1.4.3.5). Catalysed by pyridoxamine 5'-phosphate oxidase: pdxH.
* (R)-S-Lactoylglutathione <=> (R)-Lactate. (R)-S-Lactoylglutathione + H2O <=> Glutathione + (R)-Lactate (R01736, EC 3.1.2.6). Catalysed by hydroxyacylglutathione hydrolase: EY643_02075, gloB (EY643_10025).
* O-Acetyl-L-homoserine <=> L-Homoserine. Acetyl-CoA + L-Homoserine <=> CoA + O-Acetyl-L-homoserine (R01776, EC 2.3.1.31). Catalysed by homoserine O-acetyltransferase/O-succinyltransferase: EY643_19095.
* D-Glucosamine <=> D-Glucosamine 6-phosphate. ATP + D-Glucosamine <=> ADP + D-Glucosamine 6-phosphate (R01961, EC 2.7.1.8). Catalysed by glucosamine kinase: EY643_14735.
* O-Acetyl-L-homoserine <=> L-Homocysteine. O-Acetyl-L-homoserine + Thiosulfate + Thioredoxin + H+ <=> L-Homocysteine + Sulfite + Thioredoxin disulfide + Acetate (R02026). Catalysed by O-acetylhomoserine (thiol)-lyase: EY643_08200.
* Imidazole-4-acetaldehyde <=> Imidazole-4-acetate. Imidazole-4-acetaldehyde + NAD+ + H2O <=> Imidazole-4-acetate + NADH + H+ (R04065, EC 1.2.1.3). Catalysed by aldehyde dehydrogenase (NAD+): EY643_05570, EY643_12590.
* N-Methylhistamine <=> Methylimidazole acetaldehyde. N-Methylhistamine + H2O + Oxygen <=> Methylimidazole acetaldehyde + Ammonia + Hydrogen peroxide (R04674, EC 1.4.3.4). Catalysed by monoamine oxidase: EY643_07630.
* Arachidonate <=> Phosphatidylcholine. Phosphatidylcholine + H2O <=> 1-Acyl-sn-glycero-3-phosphocholine + Arachidonate (R01317, EC 3.1.1.4). Catalysed by phospholipase A1/A2: EY643_09235; TAG lipase / steryl ester hydrolase / phospholipase A2 / LPA acyltransferase: EY643_06150, EY643_07005, EY643_09070, EY643_13745.
* Nicotinamide-beta-riboside <=> Nicotinamide D-ribonucleotide. Nicotinamide D-ribonucleotide + H2O <=> Nicotinamide-beta-riboside + Orthophosphate (R02323, EC 3.1.3.5). Catalysed by 5'-nucleotidase: EY643_10265.
* Nicotinamide D-ribonucleotide <=> NAD+. NAD+ + H2O <=> AMP + Nicotinamide D-ribonucleotide (R00103, EC 3.6.1.22, 3.6.1.9). Catalysed by NAD+ diphosphatase: EY643_10000; nucleoside triphosphate diphosphatase: EY643_13045.
* Nicotinamide D-ribonucleotide <=> NAD+. ATP + Nicotinamide D-ribonucleotide <=> Diphosphate + NAD+ (R00137, EC 2.7.7.18). Catalysed by nicotinate-nucleotide adenylyltransferase: nadD.
* Deoxyuridine <=> dUMP. dUMP + H2O <=> Deoxyuridine + Orthophosphate (R02102, EC 3.1.3.5). Catalysed by 5'-nucleotidase: EY643_10265.
* (R)-S-Lactoylglutathione <=> Methylglyoxal. (R)-S-Lactoylglutathione <=> Glutathione + Methylglyoxal (R02530, EC 4.4.1.5). Catalysed by lactoylglutathione lyase: EY643_18955.
* Prostaglandin F2alpha <=> Prostaglandin E2. Prostaglandin F2alpha + NADP+ <=> Prostaglandin E2 + NADPH + H+ (R02581, EC 1.1.1.184, 1.1.1.189). Catalysed by carbonyl reductase 1: EY643_09830.
* beta-D-Fructose 6-phosphate <=> alpha-D-Glucose 6-phosphate. alpha-D-Glucose 6-phosphate <=> beta-D-Fructose 6-phosphate (R02740, EC 5.3.1.9). Catalysed by glucose-6-phosphate isomerase: EY643_16420.
* 2-Deoxy-D-ribose 5-phosphate <=> Deoxyribose. 2-Deoxy-D-ribose 5-phosphate + ADP <=> Deoxyribose + ATP (R02750, EC 2.7.1.15). Catalysed by ribokinase: rbsK.
* 3-Oxoacyl-[acyl-carrier protein] <=> (3R)-3-Hydroxyacyl-[acyl-carrier protein]. (3R)-3-Hydroxyacyl-[acyl-carrier protein] + NADP+ <=> 3-Oxoacyl-[acyl-carrier protein] + NADPH + H+ (R02767, EC 1.1.1.100). Catalysed by 3-oxoacyl-[acyl-carrier protein] reductase: EY643_05715, EY643_06980, EY643_08960, fabG, EY643_14890.
* (3R)-3-Hydroxyacyl-[acyl-carrier protein] <=> trans-2,3-Dehydroacyl-[acyl-carrier protein]. (3R)-3-Hydroxyacyl-[acyl-carrier protein] <=> trans-2,3-Dehydroacyl-[acyl-carrier protein] + H2O (R10208, EC 4.2.1.59). Catalysed by 3-hydroxyacyl-[acyl-carrier protein] dehydratase / trans-2-decenoyl-[acyl-carrier protein] isomerase: fabA; 3-hydroxyacyl-[acyl-carrier-protein] dehydratase: fabZ.
* UDP-N-acetylmuramoyl-L-alanine <=> UDP-N-acetylmuramoyl-L-alanyl-D-glutamate. ATP + UDP-N-acetylmuramoyl-L-alanine + D-Glutamate <=> ADP + Orthophosphate + UDP-N-acetylmuramoyl-L-alanyl-D-glutamate (R02783, EC 6.3.2.9). Catalysed by UDP-N-acetylmuramoylalanine--D-glutamate ligase: EY643_04600.
* UDP-N-acetylmuramoyl-L-alanyl-gamma-D-glutamyl-L-lysine <=> UDPMurNAc(oyl-L-Ala-D-gamma-Glu-L-Lys-D-Ala-D-Ala). ATP + UDP-N-acetylmuramoyl-L-alanyl-gamma-D-glutamyl-L-lysine + D-Alanyl-D-alanine <=> ADP + Orthophosphate + UDPMurNAc(oyl-L-Ala-D-gamma-Glu-L-Lys-D-Ala-D-Ala) (R04573, EC 6.3.2.10). Catalysed by UDP-N-acetylmuramoyl-tripeptide--D-alanyl-D-alanine ligase: EY643_04590.
* UDPMurNAc(oyl-L-Ala-D-gamma-Glu-L-Lys-D-Ala-D-Ala) <=> MurAc(oyl-L-Ala-D-gamma-Glu-L-Lys-D-Ala-D-Ala)-diphospho-undecaprenol. UDPMurNAc(oyl-L-Ala-D-gamma-Glu-L-Lys-D-Ala-D-Ala) + di-trans,poly-cis-Undecaprenyl phosphate <=> UMP + MurAc(oyl-L-Ala-D-gamma-Glu-L-Lys-D-Ala-D-Ala)-diphospho-undecaprenol (R05629, EC 2.7.8.13). Catalysed by phospho-N-acetylmuramoyl-pentapeptide-transferase: EY643_04595.
* MurAc(oyl-L-Ala-D-gamma-Glu-L-Lys-D-Ala-D-Ala)-diphospho-undecaprenol <=> Undecaprenyl-diphospho-N-acetylmuramoyl-(N-acetylglucosamine)-L-alanyl-gamma-D-glutamyl-L-lysyl-D-alanyl-D-alanine. MurAc(oyl-L-Ala-D-gamma-Glu-L-Lys-D-Ala-D-Ala)-diphospho-undecaprenol + UDP-N-acetyl-alpha-D-glucosamine <=> Undecaprenyl-diphospho-N-acetylmuramoyl-(N-acetylglucosamine)-L-alanyl-gamma-D-glutamyl-L-lysyl-D-alanyl-D-alanine + UDP (R05662, EC 2.4.1.227). Catalysed by UDP-N-acetylglucosamine--N-acetylmuramyl-(pentapeptide) pyrophosphoryl-undecaprenol N-acetylglucosamine transferase: murG.
* XTP <=> Xanthosine 5'-phosphate. XTP + H2O <=> Xanthosine 5'-phosphate + Diphosphate (R02720, EC 3.6.1.66). Catalysed by XTP/dITP diphosphohydrolase: rdgB.
* 5-Hydroxyindoleacetaldehyde <=> Serotonin. Serotonin + H2O + Oxygen <=> 5-Hydroxyindoleacetaldehyde + Ammonia + Hydrogen peroxide (R02908, EC 1.4.3.4). Catalysed by monoamine oxidase: EY643_07630.
* Pantetheine <=> Pantetheine 4'-phosphate. ATP + Pantetheine <=> ADP + Pantetheine 4'-phosphate (R02971, EC 2.7.1.33). Catalysed by type III pantothenate kinase: EY643_03035.
* UDP-N-acetylmuramoyl-L-alanine <=> UDP-N-acetylmuramate. ATP + UDP-N-acetylmuramate + L-Alanine <=> ADP + Orthophosphate + UDP-N-acetylmuramoyl-L-alanine (R03193, EC 6.3.2.8). Catalysed by UDP-N-acetylmuramate--alanine ligase: EY643_04615.
* 4-Trimethylammoniobutanal <=> 4-Trimethylammoniobutanoate. 4-Trimethylammoniobutanal + NAD+ + H2O <=> 4-Trimethylammoniobutanoate + NADH + H+ (R03283, EC 1.2.1.3). Catalysed by aldehyde dehydrogenase (NAD+): EY643_05570, EY643_12590.
* Carbamate <=> Carbamoyl phosphate. ATP + Carbamate <=> ADP + Carbamoyl phosphate (R01395, EC 6.3.5.5). Catalysed by carbamoyl-phosphate synthase large subunit: carB; carbamoyl-phosphate synthase small subunit: carA.
* Hydrogen selenide <=> Selenophosphoric acid. ATP + Hydrogen selenide + H2O <=> AMP + Selenophosphoric acid + Orthophosphate (R03595, EC 2.7.9.3). Catalysed by selenide, water dikinase: selD (EY643_18935).
* Linoleate <=> Phosphatidylcholine. Phosphatidylcholine + H2O <=> 1-Acyl-sn-glycero-3-phosphocholine + Linoleate (R07064, EC 3.1.1.4). Catalysed by phospholipase A1/A2: EY643_09235; TAG lipase / steryl ester hydrolase / phospholipase A2 / LPA acyltransferase: EY643_06150, EY643_07005, EY643_09070, EY643_13745.
* Glutaminyl-tRNA <=> L-Glutamine. ATP + L-Glutamine + tRNA(Gln) <=> AMP + Diphosphate + Glutaminyl-tRNA (R03652, EC 6.1.1.18). Catalysed by glutaminyl-tRNA synthetase: EY643_11160.
* Aminoacetone <=> Methylglyoxal. Aminoacetone + H2O + Oxygen <=> Methylglyoxal + Ammonia + Hydrogen peroxide (R02529, EC 1.4.3.4). Catalysed by monoamine oxidase: EY643_07630.
* Phylloquinone <=> Phylloquinol. Phylloquinone + NADH + H+ <=> Phylloquinol + NAD+ (R03816, EC 1.6.5.2). Catalysed by NAD(P)H dehydrogenase (quinone): wrbA.
* Glutaminyl-tRNA <=> L-Glutamyl-tRNA(Gln). Glutaminyl-tRNA + L-Glutamate + Orthophosphate + ADP <=> L-Glutamyl-tRNA(Gln) + L-Glutamine + ATP + H2O (R03905, EC 6.3.5.7). Catalysed by aspartyl-tRNA(Asn)/glutamyl-tRNA(Gln) amidotransferase subunit A: gatA (EY643_04355); aspartyl-tRNA(Asn)/glutamyl-tRNA(Gln) amidotransferase subunit B: gatB (EY643_04350); aspartyl-tRNA(Asn)/glutamyl-tRNA(Gln) amidotransferase subunit C: gatC (EY643_04360).
* 3-Hydroxyisovaleryl-CoA <=> 3-Methylcrotonyl-CoA. 3-Hydroxyisovaleryl-CoA <=> 3-Methylcrotonyl-CoA + H2O (R04137, EC 4.2.1.17). Catalysed by enoyl-CoA hydratase: EY643_14850; 3-hydroxyacyl-CoA dehydrogenase / enoyl-CoA hydratase / 3-hydroxybutyryl-CoA epimerase: EY643_06200, EY643_16560; 3-hydroxyacyl-CoA dehydrogenase / enoyl-CoA hydratase / 3-hydroxybutyryl-CoA epimerase / enoyl-CoA isomerase: fadB.
* Globoside <=> alpha-D-Galactosyl-(1->4)-beta-D-galactosyl-(1->4)-beta-D-glucosyl-(1<->1)-ceramide. alpha-D-Galactosyl-(1->4)-beta-D-galactosyl-(1->4)-beta-D-glucosyl-(1<->1)-ceramide + N-Acetyl-D-galactosamine <=> Globoside + H2O (R04184, EC 3.2.1.52). Catalysed by hexosaminidase: EY643_14740.
* (2S,3S)-3-Hydroxy-2-methylbutanoyl-CoA <=> 2-Methylacetoacetyl-CoA. (2S,3S)-3-Hydroxy-2-methylbutanoyl-CoA + NAD+ <=> 2-Methylacetoacetyl-CoA + NADH + H+ (R04203, EC 1.1.1.35). Catalysed by 3-hydroxyacyl-CoA dehydrogenase / enoyl-CoA hydratase / 3-hydroxybutyryl-CoA epimerase: EY643_06200, EY643_16560; 3-hydroxyacyl-CoA dehydrogenase / enoyl-CoA hydratase / 3-hydroxybutyryl-CoA epimerase / enoyl-CoA isomerase: fadB.
* (2S,3S)-3-Hydroxy-2-methylbutanoyl-CoA <=> 2-Methylbut-2-enoyl-CoA. (2S,3S)-3-Hydroxy-2-methylbutanoyl-CoA <=> 2-Methylbut-2-enoyl-CoA + H2O (R04204, EC 4.2.1.17). Catalysed by enoyl-CoA hydratase: EY643_14850; 3-hydroxyacyl-CoA dehydrogenase / enoyl-CoA hydratase / 3-hydroxybutyryl-CoA epimerase: EY643_06200, EY643_16560; 3-hydroxyacyl-CoA dehydrogenase / enoyl-CoA hydratase / 3-hydroxybutyryl-CoA epimerase / enoyl-CoA isomerase: fadB.
* 2-Methylbut-2-enoyl-CoA <=> (S)-2-Methylbutanoyl-CoA. (S)-2-Methylbutanoyl-CoA + Acceptor <=> 2-Methylbut-2-enoyl-CoA + Reduced acceptor (R03172, EC 1.3.8.7). Catalysed by acyl-CoA dehydrogenase: EY643_05755, EY643_06195, EY643_06795, EY643_07995, EY643_08975, EY643_09960, EY643_13780.
* N-Acetyl-D-galactosaminyl-(N-acetylneuraminyl)-D-galactosyl-D-glucosylceramide <=> GM3. N-Acetyl-D-galactosaminyl-(N-acetylneuraminyl)-D-galactosyl-D-glucosylceramide + H2O <=> GM3 + N-Acetyl-D-galactosamine (R04586, EC 3.2.1.52). Catalysed by hexosaminidase: EY643_14740.
* GM3 <=> Lactosylceramide. Lactosylceramide + N-Acetylneuraminate <=> GM3 + H2O (R03491, EC 3.2.1.18). Catalysed by sialidase-1: EY643_07140.
* 3-(3-Hydroxyphenyl)propanoic acid <=> 3-(2,3-Dihydroxyphenyl)propanoate. 3-(3-Hydroxyphenyl)propanoic acid + Oxygen + NADH + H+ <=> 3-(2,3-Dihydroxyphenyl)propanoate + H2O + NAD+ (R06786, EC 1.14.13.127). Catalysed by 3-(3-hydroxy-phenyl)propionate hydroxylase: EY643_12880.
* 5-Hydroxyindoleacetaldehyde <=> 5-Hydroxyindoleacetate. 5-Hydroxyindoleacetaldehyde + NAD+ + H2O <=> 5-Hydroxyindoleacetate + H+ + NADH (R04903, EC 1.2.1.3). Catalysed by aldehyde dehydrogenase (NAD+): EY643_05570, EY643_12590.
* 5-Hydroxykynurenamine <=> 4,6-Dihydroxyquinoline. 5-Hydroxykynurenamine + H2O + Oxygen <=> 4,6-Dihydroxyquinoline + Ammonia + Hydrogen peroxide + H2O (R04908, EC 1.4.3.4). Catalysed by monoamine oxidase: EY643_07630.
* 5-Hydroxykynurenamine <=> 5-Hydroxykynurenine. 5-Hydroxykynurenamine + CO2 <=> 5-Hydroxykynurenine (R04909, EC 4.1.1.28). Catalysed by aromatic-L-amino-acid/L-tryptophan decarboxylase: EY643_07240.
* Selenohomocysteine <=> L-Selenomethionine. Selenohomocysteine + 5-Methyltetrahydropteroyltri-L-glutamate <=> L-Selenomethionine + Tetrahydropteroyltri-L-glutamate (R09365, EC 2.1.1.13, 2.1.1.14). Catalysed by 5-methyltetrahydrofolate--homocysteine methyltransferase: metH; 5-methyltetrahydropteroyltriglutamate--homocysteine methyltransferase: EY643_00875.
* L-Selenomethionine <=> Selenomethionyl-tRNA(Met). ATP + L-Selenomethionine + tRNA(Met) <=> AMP + Diphosphate + Selenomethionyl-tRNA(Met) (R04773, EC 6.1.1.10). Catalysed by methionyl-tRNA synthetase: EY643_03995.
* GA2 <=> Lactosylceramide. GA2 + H2O <=> Lactosylceramide + N-Acetyl-D-galactosamine (R03492, EC 3.2.1.52). Catalysed by hexosaminidase: EY643_14740.
* trans-3-Chloroacrylic acid <=> trans-3-Chloroallyl aldehyde. trans-3-Chloroallyl aldehyde + H2O <=> trans-3-Chloroacrylic acid + 2 H+ (R05237, EC 1.2.1.3). Catalysed by aldehyde dehydrogenase (NAD+): EY643_05570, EY643_12590.
* trans-3-Chloroallyl aldehyde <=> trans-3-Chloro-2-propene-1-ol. trans-3-Chloro-2-propene-1-ol + NAD+ <=> trans-3-Chloroallyl aldehyde + NADH + H+ (R05233, EC 1.1.1.1). Catalysed by S-(hydroxymethyl)glutathione dehydrogenase / alcohol dehydrogenase: EY643_08130.
* trans-3-Chloro-2-propene-1-ol <=> trans-1,3-Dichloropropene. trans-1,3-Dichloropropene + H2O <=> trans-3-Chloro-2-propene-1-ol + Hydrochloric acid (R05367, EC 3.8.1.5). Catalysed by haloalkane dehalogenase: EY643_07960, EY643_13770.
* cis-3-Chloroacrylic acid <=> cis-3-Chloroallyl aldehyde. cis-3-Chloroallyl aldehyde + H2O <=> cis-3-Chloroacrylic acid + 2 H+ (R05238, EC 1.2.1.3). Catalysed by aldehyde dehydrogenase (NAD+): EY643_05570, EY643_12590.
* cis-3-Chloroallyl aldehyde <=> cis-3-Chloro-2-propene-1-ol. cis-3-Chloro-2-propene-1-ol + NAD+ <=> cis-3-Chloroallyl aldehyde + NADH + H+ (R05234, EC 1.1.1.1). Catalysed by S-(hydroxymethyl)glutathione dehydrogenase / alcohol dehydrogenase: EY643_08130.
* cis-3-Chloro-2-propene-1-ol <=> cis-1,3-Dichloropropene. cis-1,3-Dichloropropene + H2O <=> cis-3-Chloro-2-propene-1-ol + Hydrochloric acid (R05368, EC 3.8.1.5). Catalysed by haloalkane dehalogenase: EY643_07960, EY643_13770.
* Chloroacetic acid <=> Chloroacetaldehyde. Chloroacetaldehyde + NAD+ + H2O <=> Chloroacetic acid + NADH + H+ (R05286, EC 1.2.1.3). Catalysed by aldehyde dehydrogenase (NAD+): EY643_05570, EY643_12590.
* 2-Chloroethanol <=> 1,2-Dichloroethane. 1,2-Dichloroethane + H2O <=> 2-Chloroethanol + Hydrochloric acid (R05284, EC 3.8.1.5). Catalysed by haloalkane dehalogenase: EY643_07960, EY643_13770.
* Fluorene <=> Fluoren-9-ol. Fluorene + Oxygen + NADH + H+ <=> Fluoren-9-ol + NAD+ + H2O (R05422, EC 1.14.12.12, 1.14.12.-). Catalysed by naphthalene 1,2-dioxygenase ferredoxin component: EY643_05350.
* L-Allothreonine <=> Glycine. L-Allothreonine <=> Glycine + Acetaldehyde (R06171, EC 4.1.2.48). Catalysed by threonine aldolase: EY643_07920.
* 4'-Hydroxyacetophenone <=> 4-Hydroxyphenyl acetate. 4'-Hydroxyacetophenone + NADPH + H+ + Oxygen <=> 4-Hydroxyphenyl acetate + NADP+ + H2O (R06892, EC 1.14.13.84). Catalysed by 4-hydroxyacetophenone monooxygenase: EY643_18055.
* 1-(1-Alkenyl)-sn-glycero-3-phosphoethanolamine <=> O-1-Alk-1-enyl-2-acyl-sn-glycero-3-phosphoethanolamine. O-1-Alk-1-enyl-2-acyl-sn-glycero-3-phosphoethanolamine + H2O <=> 1-(1-Alkenyl)-sn-glycero-3-phosphoethanolamine + Carboxylate (R07379, EC 3.1.1.4). Catalysed by phospholipase A1/A2: EY643_09235; TAG lipase / steryl ester hydrolase / phospholipase A2 / LPA acyltransferase: EY643_06150, EY643_07005, EY643_09070, EY643_13745.
* Anthracene <=> Anthracene-cis-1,2-dihydrodiol. Anthracene + Oxygen + NADH + H+ <=> Anthracene-cis-1,2-dihydrodiol + NAD+ (R07704, EC 1.14.12.12). Catalysed by naphthalene 1,2-dioxygenase ferredoxin component: EY643_05350.
* Linamarin <=> Acetone cyanohydrin. Linamarin + H2O <=> Acetone cyanohydrin + beta-D-Glucose (R10040, EC 3.2.1.21). Catalysed by beta-glucosidase: EY643_08850; beta-glucosidase: EY643_07135.
* (S)-2-Aminobutanoate <=> 2-Oxobutanoate. (S)-2-Aminobutanoate + 2-Oxoglutarate <=> 2-Oxobutanoate + L-Glutamate (R10991, EC 2.6.1.42). Catalysed by branched-chain amino acid aminotransferase: EY643_09095, EY643_18125.
* (S)-2-Aminobutanoate <=> gamma-L-Glutamyl-L-2-aminobutyrate. ATP + L-Glutamate + (S)-2-Aminobutanoate <=> ADP + Orthophosphate + gamma-L-Glutamyl-L-2-aminobutyrate (R10993, EC 6.3.2.2). Catalysed by glutamate---cysteine ligase: EY643_15690.
* gamma-L-Glutamyl-L-2-aminobutyrate <=> Ophthalmate. ATP + gamma-L-Glutamyl-L-2-aminobutyrate + Glycine <=> ADP + Orthophosphate + Ophthalmate (R10994, EC 6.3.2.3). Catalysed by glutathione synthase: EY643_19050.
* H. pylori KDO2-lipid IVA <=> Stearoyl-KDO2-lipid IVA. Octadecanoyl-[acyl-carrier protein] + H. pylori KDO2-lipid IVA <=> Stearoyl-KDO2-lipid IVA + Acyl-carrier protein (R12193, EC 2.3.1.-). Catalysed by Kdo2-lipid IVA lauroyltransferase/acyltransferase: EY643_00060, EY643_04300.
* Daidzin <=> Daidzein. Daidzin + H2O <=> Daidzein + beta-D-Glucose (R13051, EC 3.2.1.21). Catalysed by beta-glucosidase: EY643_08850; beta-glucosidase: EY643_07135.
* Acyl-[acyl-carrier protein] + Malonyl-[acyl-carrier protein] <=> 3-Oxoacyl-[acyl-carrier protein] + CO2 + Acyl-carrier protein (R02768, EC 2.3.1.179, 2.3.1.41). Catalysed by 3-oxoacyl-[acyl-carrier-protein] synthase I: EY643_16445; 3-oxoacyl-[acyl-carrier-protein] synthase II: fabF.
* 1,3,4,6-Tetrachloro-1,4-cyclohexadiene + H2O <=> 2,4,5-Trichloro-2,5-cyclohexadiene-1-ol + Hydrochloric acid (R05369, EC 3.8.1.5). Catalysed by haloalkane dehalogenase: EY643_07960, EY643_13770.
* 2,4,5-Trichloro-2,5-cyclohexadiene-1-ol + H2O <=> 2,5-Dichloro-2,5-cyclohexadiene-1,4-diol + Hydrochloric acid (R05370, EC 3.8.1.5). Catalysed by haloalkane dehalogenase: EY643_07960, EY643_13770.

## Other genes on the map
* ccoN (EY643_13210): cytochrome-c oxidase, cbb3-type subunit I [K00404; EC 7.1.1.9]
* ccoO (EY643_13215): cytochrome-c oxidase, cbb3-type subunit II [K00405]
* ccoP (EY643_13225): cytochrome-c oxidase, cbb3-type subunit III [K00406]
* EY643_13220: cbb3-type cytochrome c oxidase subunit 3 [K00407]
* petA (EY643_04515): ubiquinol-cytochrome c reductase iron-sulfur subunit [K00411; EC 7.1.1.8]
* EY643_04520: ubiquinol-cytochrome c reductase [K00412]
* EY643_03205: acyl-CoA desaturase [K00507; EC 1.14.19.1]
* EY643_04910: steroid delta-isomerase [K01822; EC 5.3.3.1]
* EY643_09605: hypothetical protein [K01822; EC 5.3.3.1]
* atpB (EY643_19450): F0F1 ATP synthase subunit A [K02108]
* EY643_19440: F0F1 ATP synthase subunit B [K02109]
* atpE (EY643_19445): F0F1 ATP synthase subunit C [K02110]
* EY643_19430: F0F1 ATP synthase subunit alpha [K02111; EC 7.1.2.2, 7.2.2.1]
* atpD (EY643_19420): F0F1 ATP synthase subunit beta [K02112; EC 7.1.2.2, 7.2.2.1]
* EY643_19435: F0F1 ATP synthase subunit delta [K02113]
* EY643_19415: F0F1 ATP synthase subunit epsilon [K02114]
* atpG (EY643_19425): F0F1 ATP synthase subunit gamma [K02115]
* EY643_00150: cytochrome c oxidase assembly protein [K02258]
* ctaD (EY643_00145): cytochrome c oxidase subunit I [K02274; EC 7.1.1.9]
* coxB (EY643_00140): cytochrome c oxidase subunit II [K02275; EC 7.1.1.9]
* EY643_00155: cytochrome c oxidase subunit 3 [K02276; EC 7.1.1.9]
* nagB (EY643_14730): glucosamine-6-phosphate deaminase [K02564; EC 3.5.99.6]
* waaC (EY643_00305): lipopolysaccharide heptosyltransferase I [K02841; EC 2.4.99.23]
* waaF (EY643_00300): lipopolysaccharide heptosyltransferase II [K02843; EC 2.4.99.24]
* waaF (EY643_17360): lipopolysaccharide heptosyltransferase II [K02843; EC 2.4.99.24]
* EY643_00310: glycosyltransferase [K02844; EC 2.4.1.-]
* rfaP (EY643_00315): lipopolysaccharide core heptose(I) kinase RfaP [K02848; EC 2.7.1.235]
* EY643_04580: penicillin-binding protein 2 [K03587; EC 3.4.16.4]
* mrcB (EY643_01900): penicillin-binding protein 1B [K05365; EC 2.4.99.28, 3.4.16.4]
* EY643_18595: penicillin-binding protein 1A [K05366; EC 2.4.99.28, 3.4.16.4]
* mrdA (EY643_15430): penicillin-binding protein 2 [K05515; EC 3.4.16.4]
* EY643_15410: D-alanyl-D-alanine carboxypeptidase [K07258; EC 3.4.16.4]
* EY643_04230: c-type cytochrome [K08738]

## Modules complete in this genome
* Valine/isoleucine biosynthesis, pyruvate => valine / 2-oxobutanoate => isoleucine (M00019)
* Serine biosynthesis, glycerate-3P => serine (M00020)
* Cysteine biosynthesis, serine => cysteine (M00021)
* Shikimate pathway, phosphoenolpyruvate + erythrose-4P => chorismate (M00022)
* Tryptophan biosynthesis, chorismate => tryptophan (M00023)
* GABA (gamma-Aminobutyrate) shunt (M00027)
* Riboflavin biosynthesis, plants and bacteria, GTP => riboflavin/FMN/FAD (M00125)
* Tetrahydrofolate biosynthesis, GTP => THF (M00126)
* Histidine biosynthesis, PRPP => histidine (M00026)
* Ornithine biosynthesis, glutamate => ornithine (M00028)
* De novo purine biosynthesis, PRPP + glutamine => IMP (M00048)
* Adenine ribonucleotide biosynthesis, IMP => ADP,ATP (M00049)
* Guanine ribonucleotide biosynthesis, IMP => GDP,GTP (M00050)
* Pyrimidine ribonucleotide biosynthesis, UMP => UDP/UTP,CDP/CTP (M00052)
* Cytochrome c oxidase, cbb3-type (M00156)
* Deoxyribonucleotide biosynthesis, ADP/GDP/CDP/UDP => dATP/dGTP/dCTP/dUTP (M00053)
* beta-Oxidation, acyl-CoA synthesis (M00086)
* GABA biosynthesis, eukaryotes, putrescine => GABA (M00135)
* Glucuronate degradation, glucuronate => pyruvate + glyceraldehyde-3P (M00061)
* CMP-KDO biosynthesis, ribulose-5P => CMP-KDO (M00063)
* C1-unit interconversion, prokaryotes (M00140)
* Succinate dehydrogenase, prokaryotes (M00149)
* Citrate cycle, first carbon oxidation, oxaloacetate => 2-oxoglutarate (M00010)
* Citrate cycle, second carbon oxidation, 2-oxoglutarate => oxaloacetate (M00011)
* Glyoxylate cycle (M00012)
* Glycolysis, core module involving three-carbon compounds (M00002)
* PRPP biosynthesis, ribose-5P => PRPP (M00005)
* Glycolysis (Embden-Meyerhof pathway), glucose => pyruvate (M00001)
* NAD biosynthesis, aspartate => quinolinate => NAD (M00115)
* Ubiquinone biosynthesis, prokaryotes, chorismate (+ polyprenyl-PP) => ubiquinol (M00117)
* Glutathione biosynthesis, glutamate => glutathione (M00118)
* Pentose phosphate pathway, non-oxidative phase, fructose-6P => ribose-5P (M00007)
* Entner-Doudoroff pathway, glucose-6P => glyceraldehyde-3P + pyruvate (M00008)
* Citrate cycle (TCA cycle, Krebs cycle) (M00009)
* Proline biosynthesis, glutamate => proline (M00015)
* Lysine biosynthesis, succinyl-DAP pathway, aspartate => lysine (M00016)
* Threonine biosynthesis, aspartate => homoserine => threonine (M00018)
* Coenzyme A biosynthesis, pantothenate => CoA (M00120)
* Heme biosynthesis, plants and bacteria, glutamate => heme (M00121)
* Biotin biosynthesis, pimeloyl-ACP/CoA => biotin (M00123)
* Pyridoxal phosphate biosynthesis, erythrose-4P => pyridoxal-P (M00124)
* Acylglycerol degradation (M00098)
* Cytochrome c oxidase, prokaryotes (M00155)
* UDP-Glc biosynthesis, Glc => UDP-Glc (M00549)
* Glycine cleavage system (M00621)
* UDP-Gal biosynthesis, Gal => UDP-Gal (M00554)
* Isoleucine biosynthesis, threonine => 2-oxobutanoate => isoleucine (M00570)
* F-type ATPase, prokaryotes and chloroplasts (M00157)
* Leucine biosynthesis, 2-oxoisovalerate => 2-oxoisocaproate (M00432)
* Fatty acid biosynthesis, initiation (M00082)
* Fatty acid biosynthesis, elongation (M00083)
* CAM (Crassulacean acid metabolism), dark (M00168)
* Pyruvate oxidation, pyruvate => acetyl-CoA (M00307)
* beta-Oxidation (M00087)
* Phosphatidylethanolamine (PE) biosynthesis, PA => PS => PE (M00093)
* CAM (Crassulacean acid metabolism), light (M00169)
* Arginine biosynthesis, ornithine => arginine (M00844)
* Siroheme biosynthesis, glutamyl-tRNA => siroheme (M00846)
* dTDP-L-Rha biosynthesis, Glc-1P => dTDP-L-Rha (M00793)
* Lipoic acid biosynthesis, plants and bacteria, octanoyl-ACP => dihydrolipoyl-E2/H (M00881)
* Molybdenum cofactor biosynthesis, GTP => molybdenum cofactor (M00880)
* Proline degradation, proline => glutamate (M00970)
* UDP-GlcNAc biosynthesis, prokaryotes, Fru-6P => UDP-GlcNAc (M00909)
* UDP-MurNAc biosynthesis, Fru-6P => UDP-MurNAc (M00995)
* GDP-L-Fuc biosynthesis, GDP-Man => GDP-L-Fuc (M01016)
* PreQ1 biosynthesis, GTP => 7-Aminomethyl-7-deazaguanine (M00988)
* UDP-GlcA/GalA biosynthesis, UDP-Glc => UDP-GlcA => UDP-GalA (M00999)
* UDP-ManNAcA biosynthesis, UDP-GlcNAc => UDP-ManNAcA (M01014)
* UDP-MurNAc biosynthesis, anhMurNAc => UDP-MurNAc (M00996)
* UDP-Galf biosynthesis, UDP-Glc => UDP-Galf (M01004)
